Phenylalanine metabolism in Staphylococcus aureus M0676
Subsystem of AGORA2 Staphylococcus aureus M0676, a genome-scale metabolic model of Staphylococcus aureus M0676, version 2.01. It holds 11 reactions and 11 genes.

reaction | equation | compartment | EC | gene rule | PMID
3-deoxy-D-arabino-heptulosonate 7-phosphate synthetase | D-Erythrose 4-phosphate + H2O + Phosphoenolpyruvate -> 2-Dehydro-3-deoxy-D-arabino-heptonate 7-phosphate + phosphate | cytosol | 4.1.2.15 | U35_RS12190 and unknown genes | -
3-dehydroquinate synthase | 2-Dehydro-3-deoxy-D-arabino-heptonate 7-phosphate -> 3-Dehydroquinate + phosphate | cytosol | 4.2.3.4 | U35_RS10880 | -
3-dehydroquinate dehydratase, irreversible | 3-Dehydroquinate -> 3-Dehydroshikimate + H2O | cytosol | 4.2.1.10 | U35_RS07895 | -
shikimate dehydrogenase | 3-Dehydroshikimate + H+ + NADPH <-> NADP+ + Shikimate | cytosol | 1.1.1.25 | U35_RS11505 | -
shikimate kinase | ATP + Shikimate -> ADP + H+ + Shikimate 5-phosphate | cytosol | 2.7.1.71 | 1158691.3.1447_1.peg | -
3-phosphoshikimate 1-carboxyvinyltransferase | Phosphoenolpyruvate + Shikimate 5-phosphate <-> 5-O-(1-Carboxyvinyl)-3-phosphoshikimate + phosphate | cytosol | 2.5.1.19 | 1158691.3.1371_6.peg | -
chorismate synthase | 5-O-(1-Carboxyvinyl)-3-phosphoshikimate -> chorismate + phosphate | cytosol | 4.2.3.5 | 1158691.3.1373.peg | -
chorismate mutase | chorismate -> Prephenate | cytosol | 5.4.99.5 | 1158691.3.1644_10.peg | -
L-arogenate:2-oxoglutarate aminotransferase | L-Arogenate + Oxaloacetate <-> L-aspartate + Prephenate | cytosol | 2.6.1.57 | 1158691.3.1847_21.peg or 1158691.3.680_17.peg | -
prephenate dehydratase | H+ + Prephenate -> CO2 + H2O + keto-phenylpyruvate | cytosol | 4.2.1.51 | 1158691.3.1826_13.peg | -
Phenylalanine Transaminase | 2-Oxoglutarate + L-phenylalanine <-> L-glutamate + keto-phenylpyruvate | cytosol | 2.6.1.1, 2.6.1.42, 2.6.1.5, 2.6.1.57, 2.6.1.58, 2.6.1.9 | 1158691.3.1847_21.peg or 1158691.3.680_17.peg | -